Threonine and Lysine Metabolism in Escherichia coli
Subsystem of Escherichia coli str. K-12 substr. MG1655 (macsbio/efmviz), a genome-scale metabolic model of Escherichia coli. It holds 18 reactions and 19 genes.

1. Aspartate kinase, EC 2.7.2.4
   L-Aspartate + ATP <=> 4-Phospho-L-aspartate + ADP  (cytosol)
   Genes: thrA or metL or lysC
   KEGG R00480; MetaNetX MNXR96085

2. Aspartate-semialdehyde dehydrogenase, EC 1.2.1.11
   L-Aspartate 4-semialdehyde + Nicotinamide adenine dinucleotide phosphate + Phosphate <=> 4-Phospho-L-aspartate + H+ + Nicotinamide adenine dinucleotide phosphate - reduced  (cytosol)
   Genes: asd
   KEGG R02291; MetaNetX MNXR96039

3. L-allo-threonine dehydrogenase, EC 1.1.1.381
   L-Allo-threonine + Nicotinamide adenine dinucleotide phosphate <=> L-2-Amino-3-oxobutanoate + H+ + Nicotinamide adenine dinucleotide phosphate - reduced  (cytosol)
   Genes: ydfG
   KEGG R10851; MetaNetX MNXR96121

4. L-2-amino-3-oxobutanoate decarboxylation (spontaneous), EC 1.1.1.381
   L-2-Amino-3-oxobutanoate + H+ => Aminoacetone + CO2  (cytosol)
   Genes: none (spontaneous)
   KEGG R03758; MetaNetX MNXR95851

5. Homoserine dehydrogenase (NADPH), EC 1.1.1.3
   L-Homoserine + Nicotinamide adenine dinucleotide phosphate <=> L-Aspartate 4-semialdehyde + H+ + Nicotinamide adenine dinucleotide phosphate - reduced  (cytosol)
   Genes: metL or thrA
   KEGG R01775; MetaNetX MNXR100734

6. Dihydrodipicolinate synthase
   L-Aspartate 4-semialdehyde + Pyruvate => 2,3-Dihydrodipicolinate + 2 H2O + H+  (cytosol)
   Genes: dapA
   MetaNetX MNXR97394

7. Dihydrodipicolinate reductase (NADPH), EC 1.3.1.26
   2,3-Dihydrodipicolinate + H+ + Nicotinamide adenine dinucleotide phosphate - reduced => Nicotinamide adenine dinucleotide phosphate + 2,3,4,5-Tetrahydrodipicolinate  (cytosol)
   Genes: dapB
   MetaNetX MNXR97393

8. Tetrahydrodipicolinate succinylase, EC 2.3.1.117
   H2O + Succinyl-CoA + 2,3,4,5-Tetrahydrodipicolinate => Coenzyme A + N-Succinyl-2-L-amino-6-oxoheptanedioate  (cytosol)
   Genes: dapD
   KEGG R04365; MetaNetX MNXR104806

9. Succinyldiaminopimelate transaminase, EC 2.6.1.17
   2-Oxoglutarate + N-Succinyl-LL-2,6-diaminoheptanedioate <=> L-Glutamate + N-Succinyl-2-L-amino-6-oxoheptanedioate  (cytosol)
   Genes: argD
   KEGG R04475; MetaNetX MNXR104301

10. Homoserine kinase, EC 2.7.1.39
   ATP + L-Homoserine => ADP + H+ + O-Phospho-L-homoserine  (cytosol)
   Genes: thrB
   KEGG R01771; MetaNetX MNXR100737

11. Threonine synthase, EC 4.2.3.1
   H2O + O-Phospho-L-homoserine => Phosphate + L-Threonine  (cytosol)
   Genes: thrC
   KEGG R01466; MetaNetX MNXR104846

12. Threonine aldolase, EC 4.1.2.48, 4.1.2.5
   L-Threonine => Acetaldehyde + Glycine  (cytosol)
   Genes: ltaE or glyA
   KEGG R00751; MetaNetX MNXR104833

13. Phospho-L-threonine phosphatase (periplasmic), EC 3.1.3.-
   H2O + L-Threonine O-3-phosphate => Phosphate + L-Threonine  (periplasm)
   Genes: aphA
   MetaNetX MNXR103332

14. Succinyl-diaminopimelate desuccinylase, EC 3.5.1.18
   H2O + N-Succinyl-LL-2,6-diaminoheptanedioate => LL-2,6-Diaminoheptanedioate + Succinate  (cytosol)
   Genes: dapE
   KEGG R02734; MetaNetX MNXR104300

15. Diaminopimelate epimerase, EC 5.1.1.7
   LL-2,6-Diaminoheptanedioate <=> Meso-2,6-Diaminoheptanedioate  (cytosol)
   Genes: dapF
   KEGG R02735; MetaNetX MNXR97143

16. Diaminopimelate decarboxylase, EC 4.1.1.20
   Meso-2,6-Diaminoheptanedioate + H+ => CO2 + L-Lysine  (cytosol)
   Genes: lysA
   KEGG R00451; MetaNetX MNXR97141

17. Lysine decarboxylase, EC 4.1.1.18
   H+ + L-Lysine => 1,5-Diaminopentane + CO2  (cytosol)
   Genes: ldcC or cadA
   KEGG R00462; MetaNetX MNXR101256

18. L-allo-Threonine Aldolase
   L-Allo-threonine => Acetaldehyde + Glycine  (cytosol)
   Genes: ltaE or glyA